A KEGG organism pathway
Organism: Brochothrix thermosphacta (Prokaryotes > Bacteria > Bacilli > Brochothrix)
Genes are placed on KEGG's reference pathway by orthology. The organism may not use every step.

## Reaction sequence 1
1) Acetyl-[acyl-carrier protein] + Malonyl-[acyl-carrier protein] => Acetoacetyl-[acp]. Acetyl-[acyl-carrier protein] + Malonyl-[acyl-carrier protein] <=> Acetoacetyl-[acp] + CO2 + Acyl-carrier protein (R04355, EC 2.3.1.179). Catalysed by 3-oxoacyl-[acyl-carrier-protein] synthase II: CNY62_00675, fabF (CNY62_03175), CNY62_05115.
2) Acetoacetyl-[acp] => (3R)-3-Hydroxybutanoyl-[acyl-carrier protein]. (3R)-3-Hydroxybutanoyl-[acyl-carrier protein] + NADP+ <=> Acetoacetyl-[acp] + NADPH + H+ (R04533, EC 1.1.1.100). Catalysed by 3-oxoacyl-[acyl-carrier protein] reductase: CNY62_00505, fabG (CNY62_11850).
3) (3R)-3-Hydroxybutanoyl-[acyl-carrier protein] => But-2-enoyl-[acyl-carrier protein]. (3R)-3-Hydroxybutanoyl-[acyl-carrier protein] <=> But-2-enoyl-[acyl-carrier protein] + H2O (R04428, EC 4.2.1.59). Catalysed by 3-hydroxyacyl-[acyl-carrier-protein] dehydratase: fabZ (CNY62_06935).
4) But-2-enoyl-[acyl-carrier protein] => Butyryl-[acp]. Butyryl-[acp] + NAD+ <=> But-2-enoyl-[acyl-carrier protein] + NADH + H+ (R04429, EC 1.3.1.9). Catalysed by enoyl-[acyl-carrier protein] reductase I: CNY62_03050. Alternatively: Butyryl-[acp] + NADP+ <=> But-2-enoyl-[acyl-carrier protein] + NADPH + H+ (R04430, EC 1.3.1.10, 1.3.1.104). Catalysed by enoyl-[acyl-carrier protein] reductase I: CNY62_03050; enoyl-[acyl-carrier protein] reductase III: CNY62_10305.
5) Butyryl-[acp] + Malonyl-[acyl-carrier protein] => 3-Oxohexanoyl-[acp]. Butyryl-[acp] + Malonyl-[acyl-carrier protein] <=> 3-Oxohexanoyl-[acp] + CO2 + Acyl-carrier protein (R04952, EC 2.3.1.179). Catalysed by 3-oxoacyl-[acyl-carrier-protein] synthase II: CNY62_00675, fabF, CNY62_05115.
6) 3-Oxohexanoyl-[acp] => (3R)-3-Hydroxyhexanoyl-[acyl-carrier protein]. (3R)-3-Hydroxyhexanoyl-[acyl-carrier protein] + NADP+ <=> 3-Oxohexanoyl-[acp] + NADPH + H+ (R04953, EC 1.1.1.100). Catalysed by 3-oxoacyl-[acyl-carrier protein] reductase: CNY62_00505, fabG.
7) (3R)-3-Hydroxyhexanoyl-[acyl-carrier protein] => trans-Hex-2-enoyl-[acp]. (3R)-3-Hydroxyhexanoyl-[acyl-carrier protein] <=> trans-Hex-2-enoyl-[acp] + H2O (R04954, EC 4.2.1.59). Catalysed by 3-hydroxyacyl-[acyl-carrier-protein] dehydratase: fabZ.
8) trans-Hex-2-enoyl-[acp] => Hexanoyl-[acp]. Hexanoyl-[acp] + NAD+ <=> trans-Hex-2-enoyl-[acp] + NADH + H+ (R04955, EC 1.3.1.9). Catalysed by enoyl-[acyl-carrier protein] reductase I: CNY62_03050. Alternatively: Hexanoyl-[acp] + NADP+ <=> trans-Hex-2-enoyl-[acp] + NADPH + H+ (R04956, EC 1.3.1.10, 1.3.1.104). Catalysed by enoyl-[acyl-carrier protein] reductase I: CNY62_03050; enoyl-[acyl-carrier protein] reductase III: CNY62_10305.
9) Hexanoyl-[acp] + Malonyl-[acyl-carrier protein] => 3-Oxooctanoyl-[acp]. Hexanoyl-[acp] + Malonyl-[acyl-carrier protein] <=> 3-Oxooctanoyl-[acp] + CO2 + Acyl-carrier protein (R04957, EC 2.3.1.179). Catalysed by 3-oxoacyl-[acyl-carrier-protein] synthase II: CNY62_00675, fabF, CNY62_05115.
10) 3-Oxooctanoyl-[acp] => (3R)-3-Hydroxyoctanoyl-[acyl-carrier protein]. (3R)-3-Hydroxyoctanoyl-[acyl-carrier protein] + NADP+ <=> 3-Oxooctanoyl-[acp] + NADPH + H+ (R04536, EC 1.1.1.100). Catalysed by 3-oxoacyl-[acyl-carrier protein] reductase: CNY62_00505, fabG.
11) (3R)-3-Hydroxyoctanoyl-[acyl-carrier protein] => trans-Oct-2-enoyl-[acp]. (3R)-3-Hydroxyoctanoyl-[acyl-carrier protein] <=> trans-Oct-2-enoyl-[acp] + H2O (R04537, EC 4.2.1.59). Catalysed by 3-hydroxyacyl-[acyl-carrier-protein] dehydratase: fabZ.
12) trans-Oct-2-enoyl-[acp] => Octanoyl-[acp]. Octanoyl-[acp] + NAD+ <=> trans-Oct-2-enoyl-[acp] + NADH + H+ (R04958, EC 1.3.1.9). Catalysed by enoyl-[acyl-carrier protein] reductase I: CNY62_03050. Alternatively: Octanoyl-[acp] + NADP+ <=> trans-Oct-2-enoyl-[acp] + NADPH + H+ (R04959, EC 1.3.1.10, 1.3.1.104). Catalysed by enoyl-[acyl-carrier protein] reductase I: CNY62_03050; enoyl-[acyl-carrier protein] reductase III: CNY62_10305.
13) Octanoyl-[acp] + Malonyl-[acyl-carrier protein] => 3-Oxodecanoyl-[acp]. Octanoyl-[acp] + Malonyl-[acyl-carrier protein] <=> 3-Oxodecanoyl-[acp] + CO2 + Acyl-carrier protein (R04960, EC 2.3.1.179). Catalysed by 3-oxoacyl-[acyl-carrier-protein] synthase II: CNY62_00675, fabF, CNY62_05115.
14) 3-Oxodecanoyl-[acp] => (3R)-3-Hydroxydecanoyl-[acyl-carrier protein]. (3R)-3-Hydroxydecanoyl-[acyl-carrier protein] + NADP+ <=> 3-Oxodecanoyl-[acp] + NADPH (R04534, EC 1.1.1.100). Catalysed by 3-oxoacyl-[acyl-carrier protein] reductase: CNY62_00505, fabG.
15) (3R)-3-Hydroxydecanoyl-[acyl-carrier protein] => trans-Dec-2-enoyl-[acp]. (3R)-3-Hydroxydecanoyl-[acyl-carrier protein] <=> trans-Dec-2-enoyl-[acp] + H2O (R04535, EC 4.2.1.59). Catalysed by 3-hydroxyacyl-[acyl-carrier-protein] dehydratase: fabZ.
16) trans-Dec-2-enoyl-[acp] => Decanoyl-[acp]. Decanoyl-[acp] + NAD+ <=> trans-Dec-2-enoyl-[acp] + NADH + H+ (R04961, EC 1.3.1.9). Catalysed by enoyl-[acyl-carrier protein] reductase I: CNY62_03050. Alternatively: Decanoyl-[acp] + NADP+ <=> trans-Dec-2-enoyl-[acp] + NADPH + H+ (R04962, EC 1.3.1.10, 1.3.1.104). Catalysed by enoyl-[acyl-carrier protein] reductase I: CNY62_03050; enoyl-[acyl-carrier protein] reductase III: CNY62_10305.
17) Decanoyl-[acp] + Malonyl-[acyl-carrier protein] => 3-Oxododecanoyl-[acp]. Decanoyl-[acp] + Malonyl-[acyl-carrier protein] <=> 3-Oxododecanoyl-[acp] + CO2 + Acyl-carrier protein (R04963, EC 2.3.1.179). Catalysed by 3-oxoacyl-[acyl-carrier-protein] synthase II: CNY62_00675, fabF, CNY62_05115.
18) 3-Oxododecanoyl-[acp] => (3R)-3-Hydroxydodecanoyl-[acyl-carrier protein]. (3R)-3-Hydroxydodecanoyl-[acyl-carrier protein] + NADP+ <=> 3-Oxododecanoyl-[acp] + NADPH + H+ (R04964, EC 1.1.1.100). Catalysed by 3-oxoacyl-[acyl-carrier protein] reductase: CNY62_00505, fabG.
19) (3R)-3-Hydroxydodecanoyl-[acyl-carrier protein] => trans-Dodec-2-enoyl-[acp]. (3R)-3-Hydroxydodecanoyl-[acyl-carrier protein] <=> trans-Dodec-2-enoyl-[acp] + H2O (R04965, EC 4.2.1.59). Catalysed by 3-hydroxyacyl-[acyl-carrier-protein] dehydratase: fabZ.
20) trans-Dodec-2-enoyl-[acp] => Dodecanoyl-[acyl-carrier protein]. Dodecanoyl-[acyl-carrier protein] + NAD+ <=> trans-Dodec-2-enoyl-[acp] + NADH + H+ (R04724, EC 1.3.1.9). Catalysed by enoyl-[acyl-carrier protein] reductase I: CNY62_03050. Alternatively: Dodecanoyl-[acyl-carrier protein] + NADP+ <=> trans-Dodec-2-enoyl-[acp] + NADPH + H+ (R04725, EC 1.3.1.10, 1.3.1.104). Catalysed by enoyl-[acyl-carrier protein] reductase I: CNY62_03050; enoyl-[acyl-carrier protein] reductase III: CNY62_10305.
21) Dodecanoyl-[acyl-carrier protein] + Malonyl-[acyl-carrier protein] => 3-Oxotetradecanoyl-[acp]. Dodecanoyl-[acyl-carrier protein] + Malonyl-[acyl-carrier protein] <=> 3-Oxotetradecanoyl-[acp] + CO2 + Acyl-carrier protein (R04726, EC 2.3.1.179). Catalysed by 3-oxoacyl-[acyl-carrier-protein] synthase II: CNY62_00675, fabF, CNY62_05115.
22) 3-Oxotetradecanoyl-[acp] => (3R)-3-Hydroxytetradecanoyl-[acyl-carrier protein]. (3R)-3-Hydroxytetradecanoyl-[acyl-carrier protein] + NADP+ <=> 3-Oxotetradecanoyl-[acp] + NADPH + H+ (R04566, EC 1.1.1.100). Catalysed by 3-oxoacyl-[acyl-carrier protein] reductase: CNY62_00505, fabG.
23) (3R)-3-Hydroxytetradecanoyl-[acyl-carrier protein] => trans-Tetradec-2-enoyl-[acp]. (3R)-3-Hydroxytetradecanoyl-[acyl-carrier protein] <=> trans-Tetradec-2-enoyl-[acp] + H2O (R04568, EC 4.2.1.59). Catalysed by 3-hydroxyacyl-[acyl-carrier-protein] dehydratase: fabZ.
24) trans-Tetradec-2-enoyl-[acp] => Tetradecanoyl-[acp]. Tetradecanoyl-[acp] + NAD+ <=> trans-Tetradec-2-enoyl-[acp] + NADH + H+ (R04966, EC 1.3.1.9). Catalysed by enoyl-[acyl-carrier protein] reductase I: CNY62_03050. Alternatively: Tetradecanoyl-[acp] + NADP+ <=> trans-Tetradec-2-enoyl-[acp] + NADPH + H+ (R04967, EC 1.3.1.10, 1.3.1.104). Catalysed by enoyl-[acyl-carrier protein] reductase I: CNY62_03050; enoyl-[acyl-carrier protein] reductase III: CNY62_10305.
25) Tetradecanoyl-[acp] + Malonyl-[acyl-carrier protein] => 3-Oxohexadecanoyl-[acp]. Tetradecanoyl-[acp] + Malonyl-[acyl-carrier protein] <=> 3-Oxohexadecanoyl-[acp] + CO2 + Acyl-carrier protein (R04968, EC 2.3.1.179). Catalysed by 3-oxoacyl-[acyl-carrier-protein] synthase II: CNY62_00675, fabF, CNY62_05115.
26) 3-Oxohexadecanoyl-[acp] => (3R)-3-Hydroxypalmitoyl-[acyl-carrier protein]. (3R)-3-Hydroxypalmitoyl-[acyl-carrier protein] + NADP+ <=> 3-Oxohexadecanoyl-[acp] + NADPH + H+ (R04543, EC 1.1.1.100). Catalysed by 3-oxoacyl-[acyl-carrier protein] reductase: CNY62_00505, fabG.
27) (3R)-3-Hydroxypalmitoyl-[acyl-carrier protein] => trans-Hexadec-2-enoyl-[acp]. (3R)-3-Hydroxypalmitoyl-[acyl-carrier protein] <=> trans-Hexadec-2-enoyl-[acp] + H2O (R04544, EC 4.2.1.59). Catalysed by 3-hydroxyacyl-[acyl-carrier-protein] dehydratase: fabZ.
28) trans-Hexadec-2-enoyl-[acp] => Hexadecanoyl-[acp]. Hexadecanoyl-[acp] + NAD+ <=> trans-Hexadec-2-enoyl-[acp] + NADH + H+ (R04969, EC 1.3.1.9). Catalysed by enoyl-[acyl-carrier protein] reductase I: CNY62_03050. Alternatively: Hexadecanoyl-[acp] + NADP+ <=> trans-Hexadec-2-enoyl-[acp] + NADPH + H+ (R04970, EC 1.3.1.10, 1.3.1.104). Catalysed by enoyl-[acyl-carrier protein] reductase I: CNY62_03050; enoyl-[acyl-carrier protein] reductase III: CNY62_10305.

## Reaction sequence 2 (genes listed for only part of it)
1) Acetyl-CoA => Malonyl-CoA. ATP + Acetyl-CoA + HCO3- <=> ADP + Orthophosphate + Malonyl-CoA (R00742, EC 6.4.1.2). Catalysed by acetyl-CoA carboxylase, biotin carboxylase subunit: accC (CNY62_01670); acetyl-CoA carboxylase carboxyl transferase subunit alpha: CNY62_08780; acetyl-CoA carboxylase carboxyl transferase subunit beta: CNY62_08775; acetyl-CoA carboxylase biotin carboxyl carrier protein: accB (CNY62_01675).
2) Malonyl-CoA => Malonyl-[acyl-carrier protein]. Malonyl-CoA + Acyl-carrier protein <=> CoA + Malonyl-[acyl-carrier protein] (R01626, EC 2.3.1.39). Catalysed by [acyl-carrier-protein] S-malonyltransferase: fabD (CNY62_11845).
3) From the substrate of step 1: Acetyl-CoA => Acetyl-[acyl-carrier protein]. Reaction R01624. No gene is listed for this step.
4) Acetyl-[acyl-carrier protein] + Malonyl-[acyl-carrier protein] => Acetoacetyl-[acp]. Reaction R04355 (CNY62_00675, fabF, CNY62_05115), as in step 1 of reaction sequence 1.
Alternative to steps 3-4: Acetyl-CoA + Malonyl-[acyl-carrier protein] => Acetoacetyl-[acp]. Acetyl-CoA + Malonyl-[acyl-carrier protein] <=> Acetoacetyl-[acp] + CoA + CO2 (R10707, EC 2.3.1.180). Catalysed by 3-oxoacyl-[acyl-carrier-protein] synthase III: CNY62_03180.

## Further reactions
3-Oxohexanoyl-CoA <=> Butanoyl-CoA + Acetyl-CoA. Acetyl-CoA + Butanoyl-CoA <=> CoA + 3-Oxohexanoyl-CoA (R01177, EC 2.3.1.9). Catalysed by acetyl-CoA C-acetyltransferase: CNY62_01720, CNY62_09120.
Acetoacetyl-CoA <=> Acetyl-CoA. 2 Acetyl-CoA <=> CoA + Acetoacetyl-CoA (R00238, EC 2.3.1.9). Catalysed by acetyl-CoA C-acetyltransferase: CNY62_01720, CNY62_09120.
Hexadecanoyl-[acp] => 3-Oxostearoyl-[acp]. Hexadecanoyl-[acp] + Malonyl-[acyl-carrier protein] <=> 3-Oxostearoyl-[acp] + Acyl-carrier protein + CO2 (R07762, EC 2.3.1.179). Catalysed by 3-oxoacyl-[acyl-carrier-protein] synthase II: CNY62_00675, fabF, CNY62_05115.
3-Oxostearoyl-[acp] => (3R)-3-Hydroxyoctadecanoyl-[acyl-carrier protein]. 3-Oxostearoyl-[acp] + NADPH + H+ <=> (3R)-3-Hydroxyoctadecanoyl-[acyl-carrier protein] + NADP+ (R07763, EC 1.1.1.100). Catalysed by 3-oxoacyl-[acyl-carrier protein] reductase: CNY62_00505, fabG.
(3R)-3-Hydroxyoctadecanoyl-[acyl-carrier protein] => (2E)-Octadecenoyl-[acp]. (3R)-3-Hydroxyoctadecanoyl-[acyl-carrier protein] <=> (2E)-Octadecenoyl-[acp] + H2O (R07764, EC 2.3.1.-, 4.2.1.-). Catalysed by 3-hydroxyacyl-[acyl-carrier-protein] dehydratase: fabZ.
(2E)-Octadecenoyl-[acp] => Octadecanoyl-[acyl-carrier protein]. (2E)-Octadecenoyl-[acp] + NADH + H+ <=> Octadecanoyl-[acyl-carrier protein] + NAD+ (R07765, EC 1.3.1.9). Catalysed by enoyl-[acyl-carrier protein] reductase I: CNY62_03050.

The pathway described above: Fatty acid metabolism - Brochothrix thermosphacta
KEGG pathway bths01212
Class: Pathway map

## Modules complete in this genome
Fatty acid biosynthesis, initiation (M00082)
Fatty acid biosynthesis, elongation (M00083)

## Related pathways
Citrate cycle (TCA cycle)
